2-Acyl-sn-glycero-3-phosphoglycerol (N-C18:1) metabolism (SMP0696941)

Organism: Aeromonas caviae
Category: Metabolite Pathway / Metabolic
Propagated by homology from SMP0653543

Description
The metabolism of 1-Acyl-sn-glycero-3-phosphoethanolamine compounds represents a tightly coordinated sequence of biosynthetic and degradative processes that connect lipid metabolism with central carbon pathways such as glycolysis. The pathway typically begins with the formation of glycerol 3-phosphate, generated through the NADPH-dependent reduction of dihydroxyacetone phosphate (DHAP) by glycerol-3-phosphate dehydrogenase, linking the lipid pathway to glycolytic intermediates. This glycerol 3-phosphate then serves as a foundational scaffold for phospholipid biosynthesis. In the first acylation step, glycerol-3-phosphate acyltransferase transfers an acyl group from a corresponding acyl-CoA (such as lauroyl-, myristoyl-, or palmitoyl-CoA) to the sn-1 position, producing a lysophosphatidic acid (LysoPA) species. A second acyl chain, typically unsaturated, is added at the sn-2 position by 1-acylglycerol-3-phosphate O-acyltransferase, forming a fully acylated phosphatidic acid (PA). This PA is then activated by CDP-diglyceride synthetase using cytidine triphosphate (CTP) to yield CDP-diacylglycerol (CDP-DG), a key intermediate in the biosynthesis of phospholipids. Through the action of phosphatidylserine synthase, L-serine is incorporated to form phosphatidylserine (PS), which is subsequently decarboxylated by phosphatidylserine decarboxylase to produce phosphatidylethanolamine (PE). This PE can then undergo N-acylation of its ethanolamine headgroup, catalyzed by phospholipase A1, which transfers an additional acyl group (often saturated) from an acyl-CoA to form 1-Acyl-sn-glycero-3-phosphoethanolamine (N-acyl-PE). At this point, the N-acyl-PE molecule may function as a membrane-associated signaling or structural lipid. However, it can also be routed back into central metabolism. Glycerophosphoryl diester phosphodiesterase hydrolyzes the compound to yield 1-acyl-sn-glycerol 3-phosphate, ethanolamine, and a proton. The liberated ethanolamine is further catabolized by ethanolamine ammonia-lyase, which converts it into acetaldehyde and ammonia. Acetaldehyde is then oxidized by acetaldehyde dehydrogenase in the presence of NAD⁺ and Coenzyme A to form acetyl-CoA, a core metabolic intermediate that feeds directly into the TCA cycle or glycolysis via the acetyl-CoA.